Pathway: Fatty acid metabolism - Streptomyces qinzhouensis
KEGG pathway sqz01212
Organism: Streptomyces qinzhouensis (Prokaryotes > Bacteria > Actinomycetota > Streptomyces)
The steps and any description are KEGG's general ones. This genome's genes are matched to them by orthology.
Class: Pathway map

beta-Oxidation (module M00087, complete in this genome)
1. Palmitoyl-CoA => trans-Hexadec-2-enoyl-CoA. Palmitoyl-CoA + FAD <=> trans-Hexadec-2-enoyl-CoA + FADH2 (R01279, EC 1.3.8.7, 1.3.8.8). Catalysed by acyl-CoA dehydrogenase: FQU76_05220, FQU76_11660, FQU76_26290, FQU76_26315, FQU76_30035; long-chain-acyl-CoA dehydrogenase: FQU76_10255.
2. trans-Hexadec-2-enoyl-CoA <=> (S)-3-Hydroxyhexadecanoyl-CoA. (S)-3-Hydroxyhexadecanoyl-CoA <=> trans-Hexadec-2-enoyl-CoA + H2O (R04738, EC 4.2.1.17). Catalysed by enoyl-CoA hydratase: FQU76_24270; 3-hydroxyacyl-CoA dehydrogenase / enoyl-CoA hydratase / 3-hydroxybutyryl-CoA epimerase: FQU76_29155.
3. (S)-3-Hydroxyhexadecanoyl-CoA <=> 3-Oxopalmitoyl-CoA. (S)-3-Hydroxyhexadecanoyl-CoA + NAD+ <=> 3-Oxopalmitoyl-CoA + NADH + H+ (R04737, EC 1.1.1.35). Catalysed by 3-hydroxyacyl-CoA dehydrogenase / enoyl-CoA hydratase / 3-hydroxybutyryl-CoA epimerase: FQU76_29155.
4. 3-Oxopalmitoyl-CoA <=> Tetradecanoyl-CoA + Acetyl-CoA. Tetradecanoyl-CoA + Acetyl-CoA <=> CoA + 3-Oxopalmitoyl-CoA (R03991, EC 2.3.1.16). Catalysed by acetyl-CoA acyltransferase: FQU76_06695, FQU76_08310, FQU76_08420, FQU76_26285, FQU76_26300, FQU76_26975.
5. Tetradecanoyl-CoA => trans-Tetradec-2-enoyl-CoA. Tetradecanoyl-CoA + FAD <=> trans-Tetradec-2-enoyl-CoA + FADH2 (R03990, EC 1.3.8.7, 1.3.8.8). Catalysed by acyl-CoA dehydrogenase: FQU76_05220, FQU76_11660, FQU76_26290, FQU76_26315, FQU76_30035; long-chain-acyl-CoA dehydrogenase: FQU76_10255.
6. trans-Tetradec-2-enoyl-CoA <=> (S)-3-Hydroxytetradecanoyl-CoA. (S)-3-Hydroxytetradecanoyl-CoA <=> trans-Tetradec-2-enoyl-CoA + H2O (R04740, EC 4.2.1.17). Catalysed by enoyl-CoA hydratase: FQU76_24270; 3-hydroxyacyl-CoA dehydrogenase / enoyl-CoA hydratase / 3-hydroxybutyryl-CoA epimerase: FQU76_29155.
7. (S)-3-Hydroxytetradecanoyl-CoA <=> 3-Oxotetradecanoyl-CoA. (S)-3-Hydroxytetradecanoyl-CoA + NAD+ <=> 3-Oxotetradecanoyl-CoA + NADH (R04739, EC 1.1.1.35). Catalysed by 3-hydroxyacyl-CoA dehydrogenase / enoyl-CoA hydratase / 3-hydroxybutyryl-CoA epimerase: FQU76_29155.
8. 3-Oxotetradecanoyl-CoA <=> Lauroyl-CoA + Acetyl-CoA. Lauroyl-CoA + Acetyl-CoA <=> CoA + 3-Oxotetradecanoyl-CoA (R03858, EC 2.3.1.16). Catalysed by acetyl-CoA acyltransferase: FQU76_06695, FQU76_08310, FQU76_08420, FQU76_26285, FQU76_26300, FQU76_26975.
9. Lauroyl-CoA => 2-trans-Dodecenoyl-CoA. Lauroyl-CoA + FAD <=> 2-trans-Dodecenoyl-CoA + FADH2 (R03857, EC 1.3.8.7, 1.3.8.8). Catalysed by acyl-CoA dehydrogenase: FQU76_05220, FQU76_11660, FQU76_26290, FQU76_26315, FQU76_30035; long-chain-acyl-CoA dehydrogenase: FQU76_10255.
10. 2-trans-Dodecenoyl-CoA <=> (S)-3-Hydroxydodecanoyl-CoA. (S)-3-Hydroxydodecanoyl-CoA <=> 2-trans-Dodecenoyl-CoA + H2O (R04170, EC 4.2.1.17). Catalysed by enoyl-CoA hydratase: FQU76_24270; 3-hydroxyacyl-CoA dehydrogenase / enoyl-CoA hydratase / 3-hydroxybutyryl-CoA epimerase: FQU76_29155.
11. (S)-3-Hydroxydodecanoyl-CoA <=> 3-Oxododecanoyl-CoA. (S)-3-Hydroxydodecanoyl-CoA + NAD+ <=> 3-Oxododecanoyl-CoA + NADH + H+ (R04741, EC 1.1.1.35). Catalysed by 3-hydroxyacyl-CoA dehydrogenase / enoyl-CoA hydratase / 3-hydroxybutyryl-CoA epimerase: FQU76_29155.
12. 3-Oxododecanoyl-CoA <=> Decanoyl-CoA + Acetyl-CoA. Decanoyl-CoA + Acetyl-CoA <=> CoA + 3-Oxododecanoyl-CoA (R04742, EC 2.3.1.16). Catalysed by acetyl-CoA acyltransferase: FQU76_06695, FQU76_08310, FQU76_08420, FQU76_26285, FQU76_26300, FQU76_26975.
13. Decanoyl-CoA => trans-Dec-2-enoyl-CoA. Decanoyl-CoA + FAD <=> trans-Dec-2-enoyl-CoA + FADH2 (R04754, EC 1.3.8.7, 1.3.8.8). Catalysed by acyl-CoA dehydrogenase: FQU76_05220, FQU76_11660, FQU76_26290, FQU76_26315, FQU76_30035; long-chain-acyl-CoA dehydrogenase: FQU76_10255.
14. trans-Dec-2-enoyl-CoA <=> (S)-Hydroxydecanoyl-CoA. (S)-Hydroxydecanoyl-CoA <=> trans-Dec-2-enoyl-CoA + H2O (R04744, EC 4.2.1.17). Catalysed by enoyl-CoA hydratase: FQU76_24270; 3-hydroxyacyl-CoA dehydrogenase / enoyl-CoA hydratase / 3-hydroxybutyryl-CoA epimerase: FQU76_29155.
15. (S)-Hydroxydecanoyl-CoA <=> 3-Oxodecanoyl-CoA. Reaction R04743. No gene is listed for this step.
16. 3-Oxodecanoyl-CoA <=> Octanoyl-CoA + Acetyl-CoA. Octanoyl-CoA + Acetyl-CoA <=> CoA + 3-Oxodecanoyl-CoA (R03778, EC 2.3.1.16). Catalysed by acetyl-CoA acyltransferase: FQU76_06695, FQU76_08310, FQU76_08420, FQU76_26285, FQU76_26300, FQU76_26975.
17. Octanoyl-CoA => trans-Oct-2-enoyl-CoA. Octanoyl-CoA + FAD <=> trans-Oct-2-enoyl-CoA + FADH2 (R03777, EC 1.3.8.7, 1.3.8.8). Catalysed by acyl-CoA dehydrogenase: FQU76_05220, FQU76_11660, FQU76_26290, FQU76_26315, FQU76_30035; long-chain-acyl-CoA dehydrogenase: FQU76_10255.
18. trans-Oct-2-enoyl-CoA <=> (S)-3-Hydroxyoctanoyl-CoA. (S)-3-Hydroxyoctanoyl-CoA <=> trans-Oct-2-enoyl-CoA + H2O (R04746, EC 4.2.1.17). Catalysed by enoyl-CoA hydratase: FQU76_24270; 3-hydroxyacyl-CoA dehydrogenase / enoyl-CoA hydratase / 3-hydroxybutyryl-CoA epimerase: FQU76_29155.
19. (S)-3-Hydroxyoctanoyl-CoA <=> 3-Oxooctanoyl-CoA. (S)-3-Hydroxyoctanoyl-CoA + NAD+ <=> 3-Oxooctanoyl-CoA + NADH + H+ (R04745, EC 1.1.1.35). Catalysed by 3-hydroxyacyl-CoA dehydrogenase / enoyl-CoA hydratase / 3-hydroxybutyryl-CoA epimerase: FQU76_29155.
20. 3-Oxooctanoyl-CoA <=> Hexanoyl-CoA + Acetyl-CoA. Hexanoyl-CoA + Acetyl-CoA <=> CoA + 3-Oxooctanoyl-CoA (R04747, EC 2.3.1.16). Catalysed by acetyl-CoA acyltransferase: FQU76_06695, FQU76_08310, FQU76_08420, FQU76_26285, FQU76_26300, FQU76_26975.
21. Hexanoyl-CoA => trans-Hex-2-enoyl-CoA. Hexanoyl-CoA + FAD <=> trans-Hex-2-enoyl-CoA + FADH2 (R04751, EC 1.3.8.7, 1.3.8.8). Catalysed by acyl-CoA dehydrogenase: FQU76_05220, FQU76_11660, FQU76_26290, FQU76_26315, FQU76_30035; long-chain-acyl-CoA dehydrogenase: FQU76_10255.
22. trans-Hex-2-enoyl-CoA <=> (S)-Hydroxyhexanoyl-CoA. (S)-Hydroxyhexanoyl-CoA <=> trans-Hex-2-enoyl-CoA + H2O (R04749, EC 4.2.1.17). Catalysed by enoyl-CoA hydratase: FQU76_24270; 3-hydroxyacyl-CoA dehydrogenase / enoyl-CoA hydratase / 3-hydroxybutyryl-CoA epimerase: FQU76_29155.
23. (S)-Hydroxyhexanoyl-CoA <=> 3-Oxohexanoyl-CoA. (S)-Hydroxyhexanoyl-CoA + NAD+ <=> 3-Oxohexanoyl-CoA + NADH + H+ (R04748, EC 1.1.1.35). Catalysed by 3-hydroxyacyl-CoA dehydrogenase / enoyl-CoA hydratase / 3-hydroxybutyryl-CoA epimerase: FQU76_29155.
24. 3-Oxohexanoyl-CoA <=> Butanoyl-CoA + Acetyl-CoA. Acetyl-CoA + Butanoyl-CoA <=> CoA + 3-Oxohexanoyl-CoA (R01177, EC 2.3.1.16, 2.3.1.9). Catalysed by acetyl-CoA C-acetyltransferase: FQU76_00850, FQU76_12030, FQU76_23950, FQU76_29150; acetyl-CoA acyltransferase: FQU76_06695, FQU76_08310, FQU76_08420, FQU76_26285, FQU76_26300, FQU76_26975.
25. Butanoyl-CoA <=> Crotonoyl-CoA. Butanoyl-CoA + FAD <=> FADH2 + Crotonoyl-CoA (R01175, EC 1.3.8.7). Catalysed by acyl-CoA dehydrogenase: FQU76_05220, FQU76_11660, FQU76_26290, FQU76_26315, FQU76_30035.
26. Crotonoyl-CoA <=> (S)-3-Hydroxybutanoyl-CoA. (S)-3-Hydroxybutanoyl-CoA <=> Crotonoyl-CoA + H2O (R03026, EC 4.2.1.17). Catalysed by enoyl-CoA hydratase: FQU76_24270; 3-hydroxyacyl-CoA dehydrogenase / enoyl-CoA hydratase / 3-hydroxybutyryl-CoA epimerase: FQU76_29155.
27. (S)-3-Hydroxybutanoyl-CoA <=> Acetoacetyl-CoA. (S)-3-Hydroxybutanoyl-CoA + NAD+ <=> Acetoacetyl-CoA + NADH + H+ (R01975, EC 1.1.1.35). Catalysed by 3-hydroxyacyl-CoA dehydrogenase / enoyl-CoA hydratase / 3-hydroxybutyryl-CoA epimerase: FQU76_29155.
28. Acetoacetyl-CoA <=> Acetyl-CoA. 2 Acetyl-CoA <=> CoA + Acetoacetyl-CoA (R00238, EC 2.3.1.16, 2.3.1.9). Catalysed by acetyl-CoA C-acetyltransferase: FQU76_00850, FQU76_12030, FQU76_23950, FQU76_29150; acetyl-CoA acyltransferase: FQU76_06695, FQU76_08310, FQU76_08420, FQU76_26285, FQU76_26300, FQU76_26975.

Fatty acid biosynthesis, initiation (module M00082, partly present)
1. Acetyl-CoA => Malonyl-CoA. ATP + Acetyl-CoA + HCO3- <=> ADP + Orthophosphate + Malonyl-CoA (R00742, EC 6.4.1.2). Catalysed by acetyl-CoA/propionyl-CoA/long-chain acyl-CoA carboxylase, biotin carboxylase, biotin carboxyl carrier protein: FQU76_21695.
2. Malonyl-CoA => Malonyl-[acyl-carrier protein]. Malonyl-CoA + Acyl-carrier protein <=> CoA + Malonyl-[acyl-carrier protein] (R01626, EC 2.3.1.39). Catalysed by [acyl-carrier-protein] S-malonyltransferase: FQU76_00425, FQU76_08735, FQU76_32250, FQU76_33315.
3. From the substrate of step 1: Acetyl-CoA => Acetyl-[acyl-carrier protein]. Reaction R01624. No gene is listed for this step.
4. Acetyl-[acyl-carrier protein] + Malonyl-[acyl-carrier protein] => Acetoacetyl-[acp]. Acetyl-[acyl-carrier protein] + Malonyl-[acyl-carrier protein] <=> Acetoacetyl-[acp] + CO2 + Acyl-carrier protein (R04355, EC 2.3.1.179). Catalysed by 3-oxoacyl-[acyl-carrier-protein] synthase II: fabF (FQU76_08750), FQU76_11580.
Alternative to steps 3-4: Acetyl-CoA + Malonyl-[acyl-carrier protein] => Acetoacetyl-[acp]. Acetyl-CoA + Malonyl-[acyl-carrier protein] <=> Acetoacetyl-[acp] + CoA + CO2 (R10707, EC 2.3.1.180). Catalysed by 3-oxoacyl-[acyl-carrier-protein] synthase III: FQU76_00545, FQU76_08740, FQU76_11615, FQU76_28690, FQU76_30250, FQU76_32110, FQU76_32500, FQU76_33195.

Further reactions
Acetoacetyl-[acp] => (3R)-3-Hydroxybutanoyl-[acyl-carrier protein]. (3R)-3-Hydroxybutanoyl-[acyl-carrier protein] + NADP+ <=> Acetoacetyl-[acp] + NADPH + H+ (R04533, EC 1.1.1.100). Catalysed by 3-oxoacyl-[acyl-carrier protein] reductase: FQU76_00550, fabG (FQU76_00945), FQU76_03340, FQU76_03515, FQU76_04075, fabG (FQU76_05785), FQU76_05875, FQU76_11575, FQU76_22460, FQU76_25685, FQU76_26295, FQU76_26320, FQU76_32325, FQU76_33190.
Butyryl-[acp] + Malonyl-[acyl-carrier protein] => 3-Oxohexanoyl-[acp]. Butyryl-[acp] + Malonyl-[acyl-carrier protein] <=> 3-Oxohexanoyl-[acp] + CO2 + Acyl-carrier protein (R04952, EC 2.3.1.179). Catalysed by 3-oxoacyl-[acyl-carrier-protein] synthase II: fabF, FQU76_11580.
3-Oxohexanoyl-[acp] => (3R)-3-Hydroxyhexanoyl-[acyl-carrier protein]. (3R)-3-Hydroxyhexanoyl-[acyl-carrier protein] + NADP+ <=> 3-Oxohexanoyl-[acp] + NADPH + H+ (R04953, EC 1.1.1.100). Catalysed by 3-oxoacyl-[acyl-carrier protein] reductase: FQU76_00550, fabG, FQU76_03340, FQU76_03515, FQU76_04075, FQU76_05875, FQU76_11575, FQU76_22460, FQU76_25685, FQU76_26295, FQU76_26320, FQU76_32325, FQU76_33190.
Hexanoyl-[acp] + Malonyl-[acyl-carrier protein] => 3-Oxooctanoyl-[acp]. Hexanoyl-[acp] + Malonyl-[acyl-carrier protein] <=> 3-Oxooctanoyl-[acp] + CO2 + Acyl-carrier protein (R04957, EC 2.3.1.179). Catalysed by 3-oxoacyl-[acyl-carrier-protein] synthase II: fabF, FQU76_11580.
3-Oxooctanoyl-[acp] => (3R)-3-Hydroxyoctanoyl-[acyl-carrier protein]. (3R)-3-Hydroxyoctanoyl-[acyl-carrier protein] + NADP+ <=> 3-Oxooctanoyl-[acp] + NADPH + H+ (R04536, EC 1.1.1.100). Catalysed by 3-oxoacyl-[acyl-carrier protein] reductase: FQU76_00550, fabG, FQU76_03340, FQU76_03515, FQU76_04075, FQU76_05875, FQU76_11575, FQU76_22460, FQU76_25685, FQU76_26295, FQU76_26320, FQU76_32325, FQU76_33190.
Octanoyl-[acp] + Malonyl-[acyl-carrier protein] => 3-Oxodecanoyl-[acp]. Octanoyl-[acp] + Malonyl-[acyl-carrier protein] <=> 3-Oxodecanoyl-[acp] + CO2 + Acyl-carrier protein (R04960, EC 2.3.1.179). Catalysed by 3-oxoacyl-[acyl-carrier-protein] synthase II: fabF, FQU76_11580.
3-Oxodecanoyl-[acp] => (3R)-3-Hydroxydecanoyl-[acyl-carrier protein]. (3R)-3-Hydroxydecanoyl-[acyl-carrier protein] + NADP+ <=> 3-Oxodecanoyl-[acp] + NADPH (R04534, EC 1.1.1.100). Catalysed by 3-oxoacyl-[acyl-carrier protein] reductase: FQU76_00550, fabG, FQU76_03340, FQU76_03515, FQU76_04075, FQU76_05875, FQU76_11575, FQU76_22460, FQU76_25685, FQU76_26295, FQU76_26320, FQU76_32325, FQU76_33190.
Decanoyl-[acp] + Malonyl-[acyl-carrier protein] => 3-Oxododecanoyl-[acp]. Decanoyl-[acp] + Malonyl-[acyl-carrier protein] <=> 3-Oxododecanoyl-[acp] + CO2 + Acyl-carrier protein (R04963, EC 2.3.1.179). Catalysed by 3-oxoacyl-[acyl-carrier-protein] synthase II: fabF, FQU76_11580.
3-Oxododecanoyl-[acp] => (3R)-3-Hydroxydodecanoyl-[acyl-carrier protein]. (3R)-3-Hydroxydodecanoyl-[acyl-carrier protein] + NADP+ <=> 3-Oxododecanoyl-[acp] + NADPH + H+ (R04964, EC 1.1.1.100). Catalysed by 3-oxoacyl-[acyl-carrier protein] reductase: FQU76_00550, fabG, FQU76_03340, FQU76_03515, FQU76_04075, FQU76_05875, FQU76_11575, FQU76_22460, FQU76_25685, FQU76_26295, FQU76_26320, FQU76_32325, FQU76_33190.
Dodecanoyl-[acyl-carrier protein] + Malonyl-[acyl-carrier protein] => 3-Oxotetradecanoyl-[acp]. Dodecanoyl-[acyl-carrier protein] + Malonyl-[acyl-carrier protein] <=> 3-Oxotetradecanoyl-[acp] + CO2 + Acyl-carrier protein (R04726, EC 2.3.1.179). Catalysed by 3-oxoacyl-[acyl-carrier-protein] synthase II: fabF, FQU76_11580.
3-Oxotetradecanoyl-[acp] => (3R)-3-Hydroxytetradecanoyl-[acyl-carrier protein]. (3R)-3-Hydroxytetradecanoyl-[acyl-carrier protein] + NADP+ <=> 3-Oxotetradecanoyl-[acp] + NADPH + H+ (R04566, EC 1.1.1.100). Catalysed by 3-oxoacyl-[acyl-carrier protein] reductase: FQU76_00550, fabG, FQU76_03340, FQU76_03515, FQU76_04075, FQU76_05875, FQU76_11575, FQU76_22460, FQU76_25685, FQU76_26295, FQU76_26320, FQU76_32325, FQU76_33190.
Tetradecanoyl-[acp] + Malonyl-[acyl-carrier protein] => 3-Oxohexadecanoyl-[acp]. Tetradecanoyl-[acp] + Malonyl-[acyl-carrier protein] <=> 3-Oxohexadecanoyl-[acp] + CO2 + Acyl-carrier protein (R04968, EC 2.3.1.179). Catalysed by 3-oxoacyl-[acyl-carrier-protein] synthase II: fabF, FQU76_11580.
3-Oxohexadecanoyl-[acp] => (3R)-3-Hydroxypalmitoyl-[acyl-carrier protein]. (3R)-3-Hydroxypalmitoyl-[acyl-carrier protein] + NADP+ <=> 3-Oxohexadecanoyl-[acp] + NADPH + H+ (R04543, EC 1.1.1.100). Catalysed by 3-oxoacyl-[acyl-carrier protein] reductase: FQU76_00550, fabG, FQU76_03340, FQU76_03515, FQU76_04075, FQU76_05875, FQU76_11575, FQU76_22460, FQU76_25685, FQU76_26295, FQU76_26320, FQU76_32325, FQU76_33190.
Hexadecanoic acid => Palmitoyl-CoA. ATP + Hexadecanoic acid + CoA <=> AMP + Palmitoyl-CoA + Diphosphate (R01280, EC 6.2.1.3). Catalysed by long-chain-fatty-acid---CoA ligase: FQU76_00930, FQU76_07255, FQU76_09195, FQU76_11565, FQU76_11690, FQU76_28680, FQU76_30955.
Hexadecanoyl-[acp] => 3-Oxostearoyl-[acp]. Hexadecanoyl-[acp] + Malonyl-[acyl-carrier protein] <=> 3-Oxostearoyl-[acp] + Acyl-carrier protein + CO2 (R07762, EC 2.3.1.179). Catalysed by 3-oxoacyl-[acyl-carrier-protein] synthase II: fabF, FQU76_11580.
3-Oxostearoyl-[acp] => (3R)-3-Hydroxyoctadecanoyl-[acyl-carrier protein]. 3-Oxostearoyl-[acp] + NADPH + H+ <=> (3R)-3-Hydroxyoctadecanoyl-[acyl-carrier protein] + NADP+ (R07763, EC 1.1.1.100). Catalysed by 3-oxoacyl-[acyl-carrier protein] reductase: FQU76_00550, fabG, FQU76_03340, FQU76_03515, FQU76_04075, FQU76_05875, FQU76_11575, FQU76_22460, FQU76_25685, FQU76_26295, FQU76_26320, FQU76_32325, FQU76_33190.
Links Octadecanoyl-[acyl-carrier protein] and Oleoyl-[acyl-carrier protein]. Octadecanoyl-[acyl-carrier protein] + 2 Reduced ferredoxin + Oxygen + 2 H+ <=> Oleoyl-[acyl-carrier protein] + 2 Oxidized ferredoxin + 2 H2O (R03370, EC 1.14.19.2). Catalysed by acyl-[acyl-carrier protein] desaturase: FQU76_29120.
Links Stearoyl-CoA and Oleoyl-CoA. Stearoyl-CoA + 2 Ferrocytochrome b5 + Oxygen + 2 H+ <=> Oleoyl-CoA + 2 Ferricytochrome b5 + 2 H2O (R02222, EC 1.14.19.1). Catalysed by stearoyl-CoA desaturase (Delta-9 desaturase): FQU76_12325.
Links Stearoyl-CoA and Oleoyl-CoA. Stearoyl-CoA + NADPH + H+ + Oxygen <=> Oleoyl-CoA + NADP+ + 2 H2O (R12048, EC 1.14.19.-). Catalysed by NADPH-dependent stearoyl-CoA 9-desaturase: FQU76_30690; stearoyl-CoA 9-desaturase NADPH oxidoreductase: FQU76_30695.

Modules complete in this genome
beta-Oxidation, acyl-CoA synthesis (M00086)
beta-Oxidation (M00087)
